output_orthofinder_from_IAI1 (PaulineGHG/aucomana): N-acetyl-D-galactosamine degradation
Organism: an organism or community that the file does not name
3 reactions and 7 genes.

1. N-acetylglucosamine-6-phosphate deacetylase (GlcNAc 6-P deacetylase)
   H2O + N-acetyl-D-galactosamine 6-phosphate → D-galactosamine 6-phosphate + acetate  (cytosol)
   Genes: (EC042_0705) or (EC042_3428)

2. tagatose-6-phosphate ketose/aldose isomerase
   D-galactosamine 6-phosphate + H2O → D-tagatofuranose 6-phosphate + ammonium  (cytosol)
   Genes: EC042_3430

3. tagatose 6-phosphate aldolase 1
   D-tagatofuranose 1,6-bisphosphate → glycerone phosphate + D-glyceraldehyde 3-phosphate  (cytosol)
   Genes: (EC042_2328) or (EC042_3423) or (EC042_2327) or (EC042_3431)